One subsystem of blankName (saracardoso/Metabolic_Models), a genome-scale metabolic model of Homo sapiens: 4034 reactions and 586 genes (part 22 of 22).

3916. Transport of Sphingomyelin (D18:1/18:0)
   Sm (D18:1/18:0), Sphingomyelin [cytosol] => Sm (D18:1/18:0), Sphingomyelin [extracellular] Closed in the default model.

3917. Transport of Sphingomyelin (D18:1/18:0), Vescicular
   Sm (D18:1/18:0), Sphingomyelin [extracellular] => Sm (D18:1/18:0), Sphingomyelin [cytosol]
   Evidence: PMID 11581500, 10856719 Closed in the default model.

3918. Transport of Sphingomyelin (D18:1/18:0), Active, EC 3.6.3.44
   ATP [cytosol] + H2O [cytosol] + Sm (D18:1/18:0), Sphingomyelin [cytosol] => ADP [cytosol] + H+ [cytosol] + Pi [cytosol] + Sm (D18:1/18:0), Sphingomyelin [extracellular]
   Genes: ABCB1 or ABCC1 Closed in the default model.

3919. Transport of Sphingomyelin (D18:1/18:1)
   Sm (D18:1/18:1), Sphingomyelin [cytosol] => Sm (D18:1/18:1), Sphingomyelin [extracellular] Closed in the default model.

3920. Transport of Sphingomyelin (D18:1/18:1), Vescicular
   Sm (D18:1/18:1), Sphingomyelin [extracellular] => Sm (D18:1/18:1), Sphingomyelin [cytosol]
   Evidence: PMID 11581500, 10856719 Closed in the default model.

3921. Transport of Sphingomyelin (D18:1/18:1), Active, EC 3.6.3.44
   ATP [cytosol] + H2O [cytosol] + Sm (D18:1/18:1), Sphingomyelin [cytosol] => ADP [cytosol] + H+ [cytosol] + Pi [cytosol] + Sm (D18:1/18:1), Sphingomyelin [extracellular]
   Genes: ABCB1 or ABCC1 Closed in the default model.

3922. Transport of Sphingomyelin (D18:1/20:0)
   Sm (D18:1/20:0), Sphingomyelin [cytosol] => Sm (D18:1/20:0), Sphingomyelin [extracellular] Closed in the default model.

3923. Transport of Sphingomyelin (D18:1/20:0), Vescicular
   Sm (D18:1/20:0), Sphingomyelin [extracellular] => Sm (D18:1/20:0), Sphingomyelin [cytosol]
   Evidence: PMID 11581500, 10856719 Closed in the default model.

3924. Transport of Sphingomyelin (D18:1/20:0), Active, EC 3.6.3.44
   ATP [cytosol] + H2O [cytosol] + Sm (D18:1/20:0), Sphingomyelin [cytosol] => ADP [cytosol] + H+ [cytosol] + Pi [cytosol] + Sm (D18:1/20:0), Sphingomyelin [extracellular]
   Genes: ABCB1 or ABCC1 Closed in the default model.

3925. Transport of Sphingomyelin (D18:1/20:1)
   Sm (D18:1/20:1), Sphingomyelin [cytosol] => Sm (D18:1/20:1), Sphingomyelin [extracellular] Closed in the default model.

3926. Transport of Sphingomyelin (D18:1/20:1), Vescicular
   Sm (D18:1/20:1), Sphingomyelin [extracellular] => Sm (D18:1/20:1), Sphingomyelin [cytosol]
   Evidence: PMID 11581500, 10856719 Closed in the default model.

3927. Transport of Sphingomyelin (D18:1/20:1), Active, EC 3.6.3.44
   ATP [cytosol] + H2O [cytosol] + Sm (D18:1/20:1), Sphingomyelin [cytosol] => ADP [cytosol] + H+ [cytosol] + Pi [cytosol] + Sm (D18:1/20:1), Sphingomyelin [extracellular]
   Genes: ABCB1 or ABCC1 Closed in the default model.

3928. Transport of Sphingomyelin (D18:1/21:0)
   Sm (D18:1/21:0), Sphingomyelin [cytosol] => Sm (D18:1/21:0), Sphingomyelin [extracellular] Closed in the default model.

3929. Transport of Sphingomyelin (D18:1/21:0), Vescicular
   Sm (D18:1/21:0), Sphingomyelin [extracellular] => Sm (D18:1/21:0), Sphingomyelin [cytosol]
   Evidence: PMID 11581500, 10856719 Closed in the default model.

3930. Transport of Sphingomyelin (D18:1/21:0), Active, EC 3.6.3.44
   ATP [cytosol] + H2O [cytosol] + Sm (D18:1/21:0), Sphingomyelin [cytosol] => ADP [cytosol] + H+ [cytosol] + Pi [cytosol] + Sm (D18:1/21:0), Sphingomyelin [extracellular]
   Genes: ABCB1 or ABCC1 Closed in the default model.

3931. Transport of Sphingomyelin (D18:1/22:0)
   Sm (D18:1/22:0), Sphingomyelin [cytosol] => Sm (D18:1/22:0), Sphingomyelin [extracellular] Closed in the default model.

3932. Transport of Sphingomyelin (D18:1/22:0), Vescicular Transport
   Sm (D18:1/22:0), Sphingomyelin [extracellular] => Sm (D18:1/22:0), Sphingomyelin [cytosol]
   Evidence: PMID 11581500, 10856719 Closed in the default model.

3933. Transport of Sphingomyelin (D18:1/22:0), Active Transport, EC 3.6.3.44
   ATP [cytosol] + H2O [cytosol] + Sm (D18:1/22:0), Sphingomyelin [cytosol] => ADP [cytosol] + H+ [cytosol] + Pi [cytosol] + Sm (D18:1/22:0), Sphingomyelin [extracellular]
   Genes: ABCB1 or ABCC1 Closed in the default model.

3934. Transport of Sphingomyelin (D18:1/22:1), EC 2.3.1.13
   Sm (D18:1/22:1), Sphingomyelin [cytosol] => Sm (D18:1/22:1), Sphingomyelin [extracellular] Closed in the default model.

3935. Transport of Sphingomyelin (D18:1/22:1), Vescicular
   Sm (D18:1/22:1), Sphingomyelin [extracellular] => Sm (D18:1/22:1), Sphingomyelin [cytosol]
   Evidence: PMID 11581500, 10856719 Closed in the default model.

3936. Transport of Sphingomyelin (D18:1/22:1), Active, EC 3.6.3.44
   ATP [cytosol] + H2O [cytosol] + Sm (D18:1/22:1), Sphingomyelin [cytosol] => ADP [cytosol] + H+ [cytosol] + Pi [cytosol] + Sm (D18:1/22:1), Sphingomyelin [extracellular]
   Genes: ABCB1 or ABCC1 Closed in the default model.

3937. Transport of Sphingomyelin (D18:1/23:0)
   Sm (D18:1/23:0), Sphingomyelin [cytosol] => Sm (D18:1/23:0), Sphingomyelin [extracellular] Closed in the default model.

3938. Transport of Sphingomyelin (D18:1/23:0), Vescicular
   Sm (D18:1/23:0), Sphingomyelin [extracellular] => Sm (D18:1/23:0), Sphingomyelin [cytosol]
   Evidence: PMID 11581500, 10856719 Closed in the default model.

3939. Transport of Sphingomyelin (D18:1/23:0), Active, EC 3.6.3.44
   ATP [cytosol] + H2O [cytosol] + Sm (D18:1/23:0), Sphingomyelin [cytosol] => ADP [cytosol] + H+ [cytosol] + Pi [cytosol] + Sm (D18:1/23:0), Sphingomyelin [extracellular]
   Genes: ABCB1 or ABCC1 Closed in the default model.

3940. Transport of Sphingomyelin (D18:0/24:0)
   Sm (D18:0/24:0), Sphingomyelin [cytosol] => Sm (D18:0/24:0), Sphingomyelin [extracellular] Closed in the default model.

3941. Transport of Sphingomyelin (D18:0/24:0), Vescicular Transport
   Sm (D18:0/24:0), Sphingomyelin [extracellular] => Sm (D18:0/24:0), Sphingomyelin [cytosol]
   Evidence: PMID 11581500, 10856719 Closed in the default model.

3942. Transport of Sphingomyelin (D18:0/24:0), Active Transport, EC 3.6.3.44
   ATP [cytosol] + H2O [cytosol] + Sm (D18:0/24:0), Sphingomyelin [cytosol] => ADP [cytosol] + H+ [cytosol] + Pi [cytosol] + Sm (D18:0/24:0), Sphingomyelin [extracellular]
   Genes: ABCB1 or ABCC1 Closed in the default model.

3943. Transport of Sphingomyelin (D18:0/25:0)
   Sm (D18:0/25:0), Sphingomyelin [cytosol] => Sm (D18:0/25:0), Sphingomyelin [extracellular] Closed in the default model.

3944. Transport of Sphingomyelin (D18:0/25:0), Vescicular Transport
   Sm (D18:0/25:0), Sphingomyelin [extracellular] => Sm (D18:0/25:0), Sphingomyelin [cytosol]
   Evidence: PMID 11581500, 10856719 Closed in the default model.

3945. Transport of Sphingomyelin (D18:0/25:0), Active Transport, EC 3.6.3.44
   ATP [cytosol] + H2O [cytosol] + Sm (D18:0/25:0), Sphingomyelin [cytosol] => ADP [cytosol] + H+ [cytosol] + Pi [cytosol] + Sm (D18:0/25:0), Sphingomyelin [extracellular]
   Genes: ABCB1 or ABCC1 Closed in the default model.

3946. Transport of 2-Hydroxy-Isocaproate, Extracellular, Uptake, EC 3.6.3.44
   2-Hydroxy-Isocaproate [extracellular] => 2-Hydroxy-Isocaproate [cytosol] Closed in the default model.

3947. Transport of 2-Hydroxy-Isocaproate, Extracellular, Secretion
   2-Hydroxy-Isocaproate [cytosol] => 2-Hydroxy-Isocaproate [extracellular] Closed in the default model.

3948. Facilitated Diffusion via Aquaporin into Extracellular Space, EC 3.6.3.44
   methylamine [cytosol] <=> methylamine [extracellular]
   Genes: AQP8
   Evidence: PMID 15948717

3949. Transport via Proton Antiport (Ammonium Transporter Rh Type C Or Type B) into Extracellular Space
   H+ [cytosol] + methylamine [extracellular] => H+ [extracellular] + methylamine [cytosol]
   Genes: RHBG or RHCG Closed in the default model.

3950. Uptake via Octn2 Transporter into Extracellular Space
   Na+ [extracellular] + hexadecenoylcarnitine(9) [extracellular] => hexadecenoylcarnitine(9) [cytosol] + Na+ [cytosol]
   Genes: SLC1A5 or SLC22A5
   Evidence: PMID 9685390, 11306651

3951. Passive Diffusion into Extracellular Space
   hexadecenoylcarnitine(9) [cytosol] => hexadecenoylcarnitine(9) [extracellular]
   Evidence: PMID 26037250 Closed in the default model.

3952. Transport As Vitamin D
   calcitriol [extracellular] => calcitriol [cytosol]
   Genes: NPC1L1 or SCARB1 or CD36 Closed in the default model.

3953. Assumed Passive Diffusion into Extracellular Space
   calcitriol [cytosol] => calcitriol [extracellular]

3954. Transport of Apo B, Extracellular
   apoB100 [cytosol] => apoB100 [extracellular] Closed in the default model.

3955. Transport of Apo B, Extracellular
   apoB100 [extracellular] => apoB100 [cytosol] Closed in the default model.

3956. Transport of Apo C1, Extracellular
   apoC1 [cytosol] => apoC1 [extracellular] Closed in the default model.

3957. Transport of Apo C1, Extracellular
   apoC1 [extracellular] => apoC1 [cytosol] Closed in the default model.

3958. Transport of Apo C2, Extracellular
   apoC2 [cytosol] => apoC2 [extracellular] Closed in the default model.

3959. Transport of Apo C2, Extracellular
   apoC2 [extracellular] => apoC2 [cytosol] Closed in the default model.

3960. Transport of Apo C3, Extracellular
   apoC3 [cytosol] => apoC3 [extracellular] Closed in the default model.

3961. Transport of Apo C3, Extracellular
   apoC3 [extracellular] => apoC3 [cytosol] Closed in the default model.

3962. Transport of Apo E, Extracellular
   apoE [cytosol] => apoE [extracellular]

3963. Transport of Apo E, Extracellular
   apoE [extracellular] => apoE [cytosol] Closed in the default model.

3964. 12-Dehydrocholic acid ABC bile acid transporter
   ATP [cytosol] + H2O [cytosol] + 12-Dehydrocholic acid; 12-Oxodeoxycholic acid; 12oxo-3alpha,7alpha-Dihydroxy-5beta-cholan-24-oic acid [cytosol] => ADP [cytosol] + H+ [cytosol] + Pi [cytosol] + 12-Dehydrocholic acid; 12-Oxodeoxycholic acid; 12oxo-3alpha,7alpha-Dihydroxy-5beta-cholan-24-oic acid [extracellular]
   Genes: ABCC2 or ABCB11 or ABCC3 or ABCC4
   Evidence: PMID 25210150, 26579438, 23506869 Closed in the default model.

3965. 12-Dehydrocholic acid transport via bicarbonate countertransport
   HCO3- [cytosol] + 12-Dehydrocholic acid; 12-Oxodeoxycholic acid; 12oxo-3alpha,7alpha-Dihydroxy-5beta-cholan-24-oic acid [extracellular] => HCO3- [extracellular] + 12-Dehydrocholic acid; 12-Oxodeoxycholic acid; 12oxo-3alpha,7alpha-Dihydroxy-5beta-cholan-24-oic acid [cytosol]
   Genes: SLCO1B3 or SLCO1B1 or SLC51A or SLC51B
   Evidence: PMID 25210150, 26579438 Closed in the default model.

3966. 12-Dehydrocholic acid transport via sodium cotransport
   2 Na+ [extracellular] + 12-Dehydrocholic acid; 12-Oxodeoxycholic acid; 12oxo-3alpha,7alpha-Dihydroxy-5beta-cholan-24-oic acid [extracellular] => 2 Na+ [cytosol] + 12-Dehydrocholic acid; 12-Oxodeoxycholic acid; 12oxo-3alpha,7alpha-Dihydroxy-5beta-cholan-24-oic acid [cytosol]
   Genes: SLC10A1 or SLC10A2
   Evidence: PMID 25210150, 26579438 Closed in the default model.

3967. 3-Dehydrochenodeoxycholic acid ABC bile acid transporter
   ATP [cytosol] + H2O [cytosol] + 3-Dehydrochenodeoxychollyc acid; 7oxo-3alpha-hydroxy-5beta-cholan-24-oic acid [cytosol] => ADP [cytosol] + H+ [cytosol] + Pi [cytosol] + 3-Dehydrochenodeoxychollyc acid; 7oxo-3alpha-hydroxy-5beta-cholan-24-oic acid [extracellular]
   Genes: ABCC2 or ABCB11 or ABCC3 or ABCC4
   Evidence: PMID 25210150, 26579438, 23506869 Closed in the default model.

3968. 3-Dehydrochenodeoxycholic acid transport via bicarbonate countertransport
   HCO3- [cytosol] + 3-Dehydrochenodeoxychollyc acid; 7oxo-3alpha-hydroxy-5beta-cholan-24-oic acid [extracellular] => HCO3- [extracellular] + 3-Dehydrochenodeoxychollyc acid; 7oxo-3alpha-hydroxy-5beta-cholan-24-oic acid [cytosol]
   Genes: SLCO1B3 or SLCO1B1 or SLC51A or SLC51B
   Evidence: PMID 25210150, 26579438 Closed in the default model.

3969. 3-Dehydrochenodeoxycholic acid transport via sodium cotransport
   2 Na+ [extracellular] + 3-Dehydrochenodeoxychollyc acid; 7oxo-3alpha-hydroxy-5beta-cholan-24-oic acid [extracellular] => 2 Na+ [cytosol] + 3-Dehydrochenodeoxychollyc acid; 7oxo-3alpha-hydroxy-5beta-cholan-24-oic acid [cytosol]
   Genes: SLC10A1 or SLC10A2
   Evidence: PMID 25210150, 26579438 Closed in the default model.

3970. 3-Dehydrocholic acid  ABC bile acid transporter
   ATP [cytosol] + H2O [cytosol] + 3-Dehydrocholic acid; 3oxo-7alpha,12alpha-Dihydroxy-5beta-cholan-24-oic acid [cytosol] => ADP [cytosol] + H+ [cytosol] + Pi [cytosol] + 3-Dehydrocholic acid; 3oxo-7alpha,12alpha-Dihydroxy-5beta-cholan-24-oic acid [extracellular]
   Genes: ABCC2 or ABCB11 or ABCC3 or ABCC4
   Evidence: PMID 25210150, 26579438, 23506869 Closed in the default model.

3971. 3-Dehydrocholic acid  transport via bicarbonate countertransport
   HCO3- [cytosol] + 3-Dehydrocholic acid; 3oxo-7alpha,12alpha-Dihydroxy-5beta-cholan-24-oic acid [extracellular] => HCO3- [extracellular] + 3-Dehydrocholic acid; 3oxo-7alpha,12alpha-Dihydroxy-5beta-cholan-24-oic acid [cytosol]
   Genes: SLCO1B3 or SLCO1B1 or SLC51A or SLC51B
   Evidence: PMID 25210150, 26579438 Closed in the default model.

3972. 3-Dehydrocholic acid  transport via sodium cotransport
   2 Na+ [extracellular] + 3-Dehydrocholic acid; 3oxo-7alpha,12alpha-Dihydroxy-5beta-cholan-24-oic acid [extracellular] => 2 Na+ [cytosol] + 3-Dehydrocholic acid; 3oxo-7alpha,12alpha-Dihydroxy-5beta-cholan-24-oic acid [cytosol]
   Genes: SLC10A1 or SLC10A2
   Evidence: PMID 25210150, 26579438 Closed in the default model.

3973. 3-dehydro-deoxycholic acid ABC bile acid transporter
   ATP [cytosol] + H2O [cytosol] + 3-dehydro-Deoxycholate [cytosol] => ADP [cytosol] + H+ [cytosol] + Pi [cytosol] + 3-dehydro-Deoxycholate [extracellular]
   Genes: ABCC2 or ABCB11 or ABCC3
   Evidence: PMID 25210150, 26579438 Closed in the default model.

3974. 3-dehydro-deoxycholic acid transport via bicarbonate countertransport
   HCO3- [cytosol] + 3-dehydro-Deoxycholate [extracellular] => HCO3- [extracellular] + 3-dehydro-Deoxycholate [cytosol]
   Genes: SLCO1B3 or SLCO1B1 or SLC51A or SLC51B
   Evidence: PMID 25210150, 26579438 Closed in the default model.

3975. 3-dehydro-deoxycholic acid transport via sodium cotransport
   2 Na+ [extracellular] + 3-dehydro-Deoxycholate [extracellular] => 2 Na+ [cytosol] + 3-dehydro-Deoxycholate [cytosol]
   Genes: SLC10A1 or SLC10A2
   Evidence: PMID 25210150, 26579438 Closed in the default model.

3976. 3-dehydro-lithocholic acid ABC bile acid transporter
   ATP [cytosol] + H2O [cytosol] + 3-dehydro-Lithocholate [cytosol] => ADP [cytosol] + H+ [cytosol] + Pi [cytosol] + 3-dehydro-Lithocholate [extracellular]
   Genes: ABCC2 or ABCB11 or ABCC3
   Evidence: PMID 25210150, 26579438 Closed in the default model.

3977. 3-dehydro-lithocholic acid transport via bicarbonate countertransport
   HCO3- [cytosol] + 3-dehydro-Lithocholate [extracellular] => HCO3- [extracellular] + 3-dehydro-Lithocholate [cytosol]
   Genes: SLCO1B3 or SLCO1B1 or SLC51A or SLC51B
   Evidence: PMID 25210150, 26579438 Closed in the default model.

3978. 3-dehydro-lithocholic acid transport via sodium cotransport
   2 Na+ [extracellular] + 3-dehydro-Lithocholate [extracellular] => 2 Na+ [cytosol] + 3-dehydro-Lithocholate [cytosol]
   Genes: SLC10A1 or SLC10A2
   Evidence: PMID 25210150, 26579438 Closed in the default model.

3979. 7-Dehydrochenodeoxycholic acid ABC bile acid transporter
   ATP [cytosol] + H2O [cytosol] + 7-Dehydrochenodeoxycholic acid; 7oxo-3alpha-hydroxy-5beta-cholan-24-oic acid [cytosol] => ADP [cytosol] + H+ [cytosol] + Pi [cytosol] + 7-Dehydrochenodeoxycholic acid; 7oxo-3alpha-hydroxy-5beta-cholan-24-oic acid [extracellular]
   Genes: ABCC2 or ABCB11 or ABCC3 or ABCC4
   Evidence: PMID 25210150, 26579438, 23506869 Closed in the default model.

3980. 7-Dehydrochenodeoxycholic acid transport via bicarbonate countertransport
   HCO3- [cytosol] + 7-Dehydrochenodeoxycholic acid; 7oxo-3alpha-hydroxy-5beta-cholan-24-oic acid [extracellular] => HCO3- [extracellular] + 7-Dehydrochenodeoxycholic acid; 7oxo-3alpha-hydroxy-5beta-cholan-24-oic acid [cytosol]
   Genes: SLCO1B3 or SLCO1B1 or SLC51A or SLC51B
   Evidence: PMID 25210150, 26579438 Closed in the default model.

3981. 7-Dehydrochenodeoxycholic acid transport via sodium cotransport
   2 Na+ [extracellular] + 7-Dehydrochenodeoxycholic acid; 7oxo-3alpha-hydroxy-5beta-cholan-24-oic acid [extracellular] => 2 Na+ [cytosol] + 7-Dehydrochenodeoxycholic acid; 7oxo-3alpha-hydroxy-5beta-cholan-24-oic acid [cytosol]
   Genes: SLC10A1 or SLC10A2
   Evidence: PMID 25210150, 26579438 Closed in the default model.

3982. 7-Dehydrocholic acid ABC bile acid transporter
   ATP [cytosol] + H2O [cytosol] + 7-Dehydrocholic acid; 7-Oxodeoxycholic acid; 7oxo-3alpha,12alpha-Dihydroxy-5beta-cholan-24-oic acid [cytosol] => ADP [cytosol] + H+ [cytosol] + Pi [cytosol] + 7-Dehydrocholic acid; 7-Oxodeoxycholic acid; 7oxo-3alpha,12alpha-Dihydroxy-5beta-cholan-24-oic acid [extracellular]
   Genes: ABCC2 or ABCB11 or ABCC3 or ABCC4
   Evidence: PMID 25210150, 26579438, 23506869 Closed in the default model.

3983. 7-Dehydrocholic acid transport via bicarbonate countertransport
   HCO3- [cytosol] + 7-Dehydrocholic acid; 7-Oxodeoxycholic acid; 7oxo-3alpha,12alpha-Dihydroxy-5beta-cholan-24-oic acid [extracellular] => HCO3- [extracellular] + 7-Dehydrocholic acid; 7-Oxodeoxycholic acid; 7oxo-3alpha,12alpha-Dihydroxy-5beta-cholan-24-oic acid [cytosol]
   Genes: SLCO1B3 or SLCO1B1 or SLC51A or SLC51B
   Evidence: PMID 25210150, 26579438 Closed in the default model.

3984. 7-Dehydrocholic acid transport via sodium cotransport
   2 Na+ [extracellular] + 7-Dehydrocholic acid; 7-Oxodeoxycholic acid; 7oxo-3alpha,12alpha-Dihydroxy-5beta-cholan-24-oic acid [extracellular] => 2 Na+ [cytosol] + 7-Dehydrocholic acid; 7-Oxodeoxycholic acid; 7oxo-3alpha,12alpha-Dihydroxy-5beta-cholan-24-oic acid [cytosol]
   Genes: SLC10A1 or SLC10A2
   Evidence: PMID 25210150, 26579438 Closed in the default model.

3985. Cholic acid 3-sulfate ABC bile acid transporter
   ATP [cytosol] + H2O [cytosol] + Cholic acid 3-sulfate [cytosol] => ADP [cytosol] + H+ [cytosol] + Pi [cytosol] + Cholic acid 3-sulfate [extracellular]
   Genes: ABCC2 or ABCC3 or ABCG2 or ABCC4
   Evidence: PMID 19131563, 25210150 Closed in the default model.

3986. Cholic acid 3-sulfate transport via bicarbonate countertransport
   HCO3- [cytosol] + Cholic acid 3-sulfate [extracellular] => HCO3- [extracellular] + Cholic acid 3-sulfate [cytosol]
   Genes: SLCO1B3 or SLCO1B1
   Evidence: PMID 19131563 Closed in the default model.

3987. Coprostanol ABC bile acid transporter
   ATP [cytosol] + H2O [cytosol] + Coprostanol [cytosol] => ADP [cytosol] + H+ [cytosol] + Pi [cytosol] + Coprostanol [extracellular]
   Genes: ABCC2 or ABCB11 or ABCC3 or ABCC4
   Evidence: PMID 25210150, 26579438, 23506869 Closed in the default model.

3988. Coprostanol transport via bicarbonate countertransport
   HCO3- [cytosol] + Coprostanol [extracellular] => HCO3- [extracellular] + Coprostanol [cytosol]
   Genes: SLCO1B3 or SLCO1B1 or SLC51A or SLC51B
   Evidence: PMID 25210150, 26579438 Closed in the default model.

3989. Coprostanol transport via sodium cotransport
   2 Na+ [extracellular] + Coprostanol [extracellular] => 2 Na+ [cytosol] + Coprostanol [cytosol]
   Genes: SLC10A1 or SLC10A2
   Evidence: PMID 25210150, 26579438 Closed in the default model.

3990. Deoxycholic acid 3-sulfate ABC bile acid transporter
   ATP [cytosol] + H2O [cytosol] + Deoxycholic acid 3-sulfate [cytosol] => ADP [cytosol] + H+ [cytosol] + Pi [cytosol] + Deoxycholic acid 3-sulfate [extracellular]
   Genes: ABCC2 or ABCC3 or ABCG2 or ABCC4
   Evidence: PMID 19131563, 25210150 Closed in the default model.

3991. Deoxycholic acid 3-sulfate transport via bicarbonate countertransport
   HCO3- [cytosol] + Deoxycholic acid 3-sulfate [extracellular] => HCO3- [extracellular] + Deoxycholic acid 3-sulfate [cytosol]
   Genes: SLCO1B3 or SLCO1B1
   Evidence: PMID 19131563 Closed in the default model.

3992. Glycocholic acid 3-sulfate ABC bile acid transporter
   ATP [cytosol] + H2O [cytosol] + Glycocholic acid 3-sulfate [cytosol] => ADP [cytosol] + H+ [cytosol] + Pi [cytosol] + Glycocholic acid 3-sulfate [extracellular]
   Genes: ABCC2 or ABCC3 or ABCG2 or ABCC4
   Evidence: PMID 19131563, 25210150 Closed in the default model.

3993. Glycocholic acid 3-sulfate transport via bicarbonate countertransport
   HCO3- [cytosol] + Glycocholic acid 3-sulfate [extracellular] => HCO3- [extracellular] + Glycocholic acid 3-sulfate [cytosol]
   Genes: SLCO1B3 or SLCO1B1
   Evidence: PMID 19131563 Closed in the default model.

3994. Glycochenodeoxycholic acid 3-sulfate ABC bile acid transporter
   ATP [cytosol] + H2O [cytosol] + Glycochenodeoxycholic acid 3-sulfate [cytosol] => ADP [cytosol] + H+ [cytosol] + Pi [cytosol] + Glycochenodeoxycholic acid 3-sulfate [extracellular]
   Genes: ABCC2 or ABCC3 or ABCG2 or ABCC4
   Evidence: PMID 19131563, 25210150 Closed in the default model.

3995. Glycochenodeoxycholic acid 3-sulfate via bicarbonate countertransport
   HCO3- [cytosol] + Glycochenodeoxycholic acid 3-sulfate [extracellular] => HCO3- [extracellular] + Glycochenodeoxycholic acid 3-sulfate [cytosol]
   Genes: SLCO1B3 or SLCO1B1
   Evidence: PMID 19131563 Closed in the default model.

3996. Glycodeoxycholic acid 3-sulfate ABC bile acid transporter
   ATP [cytosol] + H2O [cytosol] + Glycodeoxycholic acid 3-sulfate [cytosol] => ADP [cytosol] + H+ [cytosol] + Pi [cytosol] + Glycodeoxycholic acid 3-sulfate [extracellular]
   Genes: ABCC2 or ABCC3 or ABCG2 or ABCC4
   Evidence: PMID 19131563, 25210150 Closed in the default model.

3997. Glycodeoxycholic acid 3-sulfate via bicarbonate countertransport
   HCO3- [cytosol] + Glycodeoxycholic acid 3-sulfate [extracellular] => HCO3- [extracellular] + Glycodeoxycholic acid 3-sulfate [cytosol]
   Genes: SLCO1B3 or SLCO1B1
   Evidence: PMID 19131563 Closed in the default model.

3998. Glycoursodeoxycholic acid 3-sulfate ABC bile acid transporter
   ATP [cytosol] + H2O [cytosol] + Glycoursodeoxycholic acid 3-sulfate [cytosol] => ADP [cytosol] + H+ [cytosol] + Pi [cytosol] + Glycoursodeoxycholic acid 3-sulfate [extracellular]
   Genes: ABCC2 or ABCC3 or ABCG2 or ABCC4
   Evidence: PMID 19131563, 25210150 Closed in the default model.

3999. Glycoursodeoxycholic acid 3-sulfate via bicarbonate countertransport
   HCO3- [cytosol] + Glycoursodeoxycholic acid 3-sulfate [extracellular] => HCO3- [extracellular] + Glycoursodeoxycholic acid 3-sulfate [cytosol]
   Genes: SLCO1B3 or SLCO1B1
   Evidence: PMID 19131563 Closed in the default model.

4000. hyocholic acid ABC bile acid transporter
   ATP [cytosol] + H2O [cytosol] + Hyocholic acid; gamma-Muricholate [cytosol] => ADP [cytosol] + H+ [cytosol] + Pi [cytosol] + Hyocholic acid; gamma-Muricholate [extracellular]
   Genes: ABCC2 or ABCB11 or ABCC3
   Evidence: PMID 25210150, 26579438 Closed in the default model.

4001. hyocholic acid transport via bicarbonate countertransport
   HCO3- [cytosol] + Hyocholic acid; gamma-Muricholate [extracellular] => HCO3- [extracellular] + Hyocholic acid; gamma-Muricholate [cytosol]
   Genes: SLCO1B3 or SLCO1B1 or SLC51A or SLC51B
   Evidence: PMID 25210150, 26579438 Closed in the default model.

4002. Bile salt transport (hyocholic acid)
   Hyocholic acid; gamma-Muricholate [cytosol] => Hyocholic acid; gamma-Muricholate [endoplasmic reticulum]
   Evidence: PMID 15975683 Closed in the default model.

4003. hyocholic acid transport via sodium cotransport
   2 Na+ [extracellular] + Hyocholic acid; gamma-Muricholate [extracellular] => 2 Na+ [cytosol] + Hyocholic acid; gamma-Muricholate [cytosol]
   Genes: SLC10A1 or SLC10A2
   Evidence: PMID 25210150, 26579438 Closed in the default model.

4004. Isochenodeoxycholic acid ABC bile acid transporter
   ATP [cytosol] + H2O [cytosol] + Isochenodeoxycholic acid; 3beta,7alpha-Dihydroxy-5beta-cholanic acid [cytosol] => ADP [cytosol] + H+ [cytosol] + Pi [cytosol] + Isochenodeoxycholic acid; 3beta,7alpha-Dihydroxy-5beta-cholanic acid [extracellular]
   Genes: ABCC2 or ABCB11 or ABCC3 or ABCC4
   Evidence: PMID 25210150, 26579438, 23506869 Closed in the default model.

4005. Isochenodeoxycholic acid transport via bicarbonate countertransport
   HCO3- [cytosol] + Isochenodeoxycholic acid; 3beta,7alpha-Dihydroxy-5beta-cholanic acid [extracellular] => HCO3- [extracellular] + Isochenodeoxycholic acid; 3beta,7alpha-Dihydroxy-5beta-cholanic acid [cytosol]
   Genes: SLCO1B3 or SLCO1B1 or SLC51A or SLC51B
   Evidence: PMID 25210150, 26579438 Closed in the default model.

4006. Isochenodeoxycholic acid transport via sodium cotransport
   2 Na+ [extracellular] + Isochenodeoxycholic acid; 3beta,7alpha-Dihydroxy-5beta-cholanic acid [extracellular] => 2 Na+ [cytosol] + Isochenodeoxycholic acid; 3beta,7alpha-Dihydroxy-5beta-cholanic acid [cytosol]
   Genes: SLC10A1 or SLC10A2
   Evidence: PMID 25210150, 26579438 Closed in the default model.

4007. Isocholic acid ABC bile acid transporter
   ATP [cytosol] + H2O [cytosol] + Isochenodeoxycholic acid; 3beta,7alpha,12alpha-Trihydroxy-5beta-cholanic acid [cytosol] => ADP [cytosol] + H+ [cytosol] + Pi [cytosol] + Isochenodeoxycholic acid; 3beta,7alpha,12alpha-Trihydroxy-5beta-cholanic acid [extracellular]
   Genes: ABCC2 or ABCB11 or ABCC3 or ABCC4
   Evidence: PMID 25210150, 26579438, 23506869 Closed in the default model.

4008. Isocholic acid transport via bicarbonate countertransport
   HCO3- [cytosol] + Isochenodeoxycholic acid; 3beta,7alpha,12alpha-Trihydroxy-5beta-cholanic acid [extracellular] => HCO3- [extracellular] + Isochenodeoxycholic acid; 3beta,7alpha,12alpha-Trihydroxy-5beta-cholanic acid [cytosol]
   Genes: SLCO1B3 or SLCO1B1 or SLC51A or SLC51B
   Evidence: PMID 25210150, 26579438 Closed in the default model.

4009. Isocholic acid transport via sodium cotransport
   2 Na+ [extracellular] + Isochenodeoxycholic acid; 3beta,7alpha,12alpha-Trihydroxy-5beta-cholanic acid [extracellular] => 2 Na+ [cytosol] + Isochenodeoxycholic acid; 3beta,7alpha,12alpha-Trihydroxy-5beta-cholanic acid [cytosol]
   Genes: SLC10A1 or SLC10A2
   Evidence: PMID 25210150, 26579438 Closed in the default model.

4010. Lithocholic acid 3-sulfate ABC bile acid transporter
   ATP [cytosol] + H2O [cytosol] + Lithocholic acid 3-sulfate [cytosol] => ADP [cytosol] + H+ [cytosol] + Pi [cytosol] + Lithocholic acid 3-sulfate [extracellular]
   Genes: ABCC2 or ABCC3 or ABCG2 or ABCC4
   Evidence: PMID 19131563, 25210150 Closed in the default model.

4011. Lithocholic acid 3-sulfate transport via bicarbonate countertransport
   HCO3- [cytosol] + Lithocholic acid 3-sulfate [extracellular] => HCO3- [extracellular] + Lithocholic acid 3-sulfate [cytosol]
   Genes: SLCO1B3 or SLCO1B1
   Evidence: PMID 19131563 Closed in the default model.

4012. Taurocholic acid 3-sulfate ABC bile acid transporter
   ATP [cytosol] + H2O [cytosol] + Taurocholic acid 3-sulfate [cytosol] => ADP [cytosol] + H+ [cytosol] + Pi [cytosol] + Taurocholic acid 3-sulfate [extracellular]
   Genes: ABCC2 or ABCC3 or ABCG2 or ABCC4
   Evidence: PMID 19131563, 25210150 Closed in the default model.

4013. Taurocholic acid 3-sulfate transport via bicarbonate countertransport
   HCO3- [cytosol] + Taurocholic acid 3-sulfate [extracellular] => HCO3- [extracellular] + Taurocholic acid 3-sulfate [cytosol]
   Genes: SLCO1B3 or SLCO1B1
   Evidence: PMID 19131563 Closed in the default model.

4014. Taurochenodeoxycholic acid 3-sulfate ABC bile acid transporter
   ATP [cytosol] + H2O [cytosol] + Taurochenodeoxycholic acid 3-sulfate [cytosol] => ADP [cytosol] + H+ [cytosol] + Pi [cytosol] + Taurochenodeoxycholic acid 3-sulfate [extracellular]
   Genes: ABCC2 or ABCC3 or ABCG2 or ABCC4
   Evidence: PMID 19131563, 25210150 Closed in the default model.

4015. Taurochenodeoxycholic acid 3-sulfate transport via bicarbonate countertransport
   HCO3- [cytosol] + Taurochenodeoxycholic acid 3-sulfate [extracellular] => HCO3- [extracellular] + Taurochenodeoxycholic acid 3-sulfate [cytosol]
   Genes: SLCO1B3 or SLCO1B1
   Evidence: PMID 19131563 Closed in the default model.

4016. Taurodeoxycholic acid 3-sulfate ABC bile acid transporter
   ATP [cytosol] + H2O [cytosol] + Taurodeoxycholic acid 3-sulfate [cytosol] => ADP [cytosol] + H+ [cytosol] + Pi [cytosol] + Taurodeoxycholic acid 3-sulfate [extracellular]
   Genes: ABCC2 or ABCC3 or ABCG2 or ABCC4
   Evidence: PMID 19131563, 25210150 Closed in the default model.

4017. Taurodeoxycholic acid 3-sulfate transport via bicarbonate countertransport
   HCO3- [cytosol] + Taurodeoxycholic acid 3-sulfate [extracellular] => HCO3- [extracellular] + Taurodeoxycholic acid 3-sulfate [cytosol]
   Genes: SLCO1B3 or SLCO1B1
   Evidence: PMID 19131563 Closed in the default model.

4018. taurohyocholic acid ABC bile acid transporter
   ATP [cytosol] + H2O [cytosol] + Taurohyocholic acid; N-(3alpha,6alpha,7alpha-Trihydroxy-5beta-cholan-24-oyl)taurine [cytosol] => ADP [cytosol] + H+ [cytosol] + Pi [cytosol] + Taurohyocholic acid; N-(3alpha,6alpha,7alpha-Trihydroxy-5beta-cholan-24-oyl)taurine [extracellular]
   Genes: ABCC2 or ABCB11 or ABCC3
   Evidence: PMID 25210150, 26579438 Closed in the default model.

4019. taurohyocholic acid transport via bicarbonate countertransport
   HCO3- [cytosol] + Taurohyocholic acid; N-(3alpha,6alpha,7alpha-Trihydroxy-5beta-cholan-24-oyl)taurine [extracellular] => HCO3- [extracellular] + Taurohyocholic acid; N-(3alpha,6alpha,7alpha-Trihydroxy-5beta-cholan-24-oyl)taurine [cytosol]
   Genes: SLCO1B3 or SLCO1B1 or SLC51A or SLC51B
   Evidence: PMID 25210150, 26579438 Closed in the default model.

4020. taurohyocholic acid transport via sodium cotransport
   2 Na+ [extracellular] + Taurohyocholic acid; N-(3alpha,6alpha,7alpha-Trihydroxy-5beta-cholan-24-oyl)taurine [extracellular] => 2 Na+ [cytosol] + Taurohyocholic acid; N-(3alpha,6alpha,7alpha-Trihydroxy-5beta-cholan-24-oyl)taurine [cytosol]
   Genes: SLC10A1 or SLC10A2
   Evidence: PMID 25210150, 26579438 Closed in the default model.

4021. Tauroursodeoxycholic acid 3-sulfate ABC bile acid transporter
   ATP [cytosol] + H2O [cytosol] + Tauroursodeoxycholic acid 3-sulfate [cytosol] => ADP [cytosol] + H+ [cytosol] + Pi [cytosol] + Tauroursodeoxycholic acid 3-sulfate [extracellular]
   Genes: ABCC2 or ABCC3 or ABCG2 or ABCC4
   Evidence: PMID 19131563, 25210150 Closed in the default model.

4022. Tauroursodeoxycholic acid 3-sulfate transport via bicarbonate countertransport
   HCO3- [cytosol] + Tauroursodeoxycholic acid 3-sulfate [extracellular] => HCO3- [extracellular] + Tauroursodeoxycholic acid 3-sulfate [cytosol]
   Genes: SLCO1B3 or SLCO1B1
   Evidence: PMID 19131563 Closed in the default model.

4023. Ursocholic acid ABC bile acid transporter
   ATP [cytosol] + H2O [cytosol] + Ursocholic acid; 3alpha,7beta,12alpha-Trihydroxy-5beta-cholan-24-oic acid; 3alpha,7beta,12alpha-Trihydroxy-5beta-cholanic acid; 7beta-Hydroxyisocholic acid; 7-Epicholic acid [cytosol] => ADP [cytosol] + H+ [cytosol] + Pi [cytosol] + Ursocholic acid; 3alpha,7beta,12alpha-Trihydroxy-5beta-cholan-24-oic acid; 3alpha,7beta,12alpha-Trihydroxy-5beta-cholanic acid; 7beta-Hydroxyisocholic acid; 7-Epicholic acid [extracellular]
   Genes: ABCC2 or ABCB11 or ABCC3 or ABCC4
   Evidence: PMID 25210150, 26579438, 23506869 Closed in the default model.

4024. Ursocholic acid transport via bicarbonate countertransport
   HCO3- [cytosol] + Ursocholic acid; 3alpha,7beta,12alpha-Trihydroxy-5beta-cholan-24-oic acid; 3alpha,7beta,12alpha-Trihydroxy-5beta-cholanic acid; 7beta-Hydroxyisocholic acid; 7-Epicholic acid [extracellular] => HCO3- [extracellular] + Ursocholic acid; 3alpha,7beta,12alpha-Trihydroxy-5beta-cholan-24-oic acid; 3alpha,7beta,12alpha-Trihydroxy-5beta-cholanic acid; 7beta-Hydroxyisocholic acid; 7-Epicholic acid [cytosol]
   Genes: SLCO1B3 or SLCO1B1 or SLC51A or SLC51B
   Evidence: PMID 25210150, 26579438 Closed in the default model.

4025. Ursocholic acid transport via sodium cotransport
   2 Na+ [extracellular] + Ursocholic acid; 3alpha,7beta,12alpha-Trihydroxy-5beta-cholan-24-oic acid; 3alpha,7beta,12alpha-Trihydroxy-5beta-cholanic acid; 7beta-Hydroxyisocholic acid; 7-Epicholic acid [extracellular] => 2 Na+ [cytosol] + Ursocholic acid; 3alpha,7beta,12alpha-Trihydroxy-5beta-cholan-24-oic acid; 3alpha,7beta,12alpha-Trihydroxy-5beta-cholanic acid; 7beta-Hydroxyisocholic acid; 7-Epicholic acid [cytosol]
   Genes: SLC10A1 or SLC10A2
   Evidence: PMID 25210150, 26579438 Closed in the default model.

4026. MAR10082
   ATP [cytosol] + H2O [cytosol] + omega-muricholic acid [cytosol] => ADP [cytosol] + H+ [cytosol] + Pi [cytosol] + omega-muricholic acid [extracellular]
   Genes: ABCB11 or ABCC3
   Evidence: PMID 17404808, 19498215

4027. MAR10118
   2 Na+ [extracellular] + omega-muricholic acid [extracellular] => 2 Na+ [cytosol] + omega-muricholic acid [cytosol]
   Genes: SLC10A1
   Evidence: PMID 17404808, 19498215

4028. MAR10103
   ATP [cytosol] + H2O [cytosol] + hyocholic acid [cytosol] => ADP [cytosol] + H+ [cytosol] + Pi [cytosol] + hyocholic acid [extracellular]
   Genes: ABCB11 or ABCC3
   Evidence: PMID 17404808, 19498215

4029. MAR10119
   2 Na+ [extracellular] + hyocholic acid [extracellular] => 2 Na+ [cytosol] + hyocholic acid [cytosol]
   Genes: SLC10A1
   Evidence: PMID 17404808, 19498215

4030. MAR10110
   ATP [cytosol] + H2O [cytosol] + dehydrocholic acid [cytosol] => ADP [cytosol] + H+ [cytosol] + Pi [cytosol] + dehydrocholic acid [extracellular]
   Genes: ABCB11 or ABCC3
   Evidence: PMID 17404808, 19498215

4031. MAR10120
   2 Na+ [extracellular] + dehydrocholic acid [extracellular] => 2 Na+ [cytosol] + dehydrocholic acid [cytosol]
   Genes: SLC10A1
   Evidence: PMID 17404808, 19498215

4032. MAR10125
   ATP [cytosol] + H2O [cytosol] + tauro-hyodeoxycholic acid [cytosol] => ADP [cytosol] + H+ [cytosol] + Pi [cytosol] + tauro-hyodeoxycholic acid [extracellular]
   Genes: ABCB11 or ABCC3
   Evidence: PMID 17404808, 19498215

4033. MAR10127
   2 Na+ [extracellular] + tauro-hyodeoxycholic acid [extracellular] => 2 Na+ [cytosol] + tauro-hyodeoxycholic acid [cytosol]
   Genes: SLC10A1
   Evidence: PMID 17404808, 19498215

Boundary reactions, extracellular, both ways: lathosterol.

Subsystem: Transport reactions